Path2Models BMID000000141132: Glutathione metabolism
Organism: Acidithiobacillus ferrivorans SS3
17 reactions and 23 genes.
The model assigns no subsystems; reactions are grouped by the KEGG pathway of their KEGG reaction, so a group may be only a fragment of its pathway. Arrows are two-way because the pipeline did not curate directions.

reaction | equation | compartment | EC | gene rule | PMID
MNXR2793_i: 6-phospho-D-gluconate:NADP+ 2-oxidoreductase (decarboxylating) | CO(2) + D-ribulose 5-phosphate(2-) + NADPH <=> 6-phosphonatooxy-D-gluconate + NADP(+) | intracellular | 1.1.1.-, 1.1.1.44 | Acife_1369 or MetaCyc_GH39_1386_MONOMER | -
MNXR2456_i: D-glucose-6-phosphate:NADP+ 1-oxidoreductase | H(+) + 6-O-phosphono-D-glucono-1,5-lactone + NADPH <=> NADP(+) + beta-D-glucose 6-phosphate(2-) | intracellular | 1.1.1.49 | Acife_0694 or Acife_1368 or MetaCyc_GH39_702_MONOMER or MetaCyc_GH39_1385_MONOMER | -
MNXR31729_i: Isocitrate:NADP+ oxidoreductase (decarboxylating) | CO(2) + 2-oxoglutarate + NADPH <=> NADP(+) + isocitrate(3-) | intracellular | 1.1.1.42 | Acife_0627 | -
MNXR2826_i: glutathione:NADP+ oxidoreductase | H(+) + glutathione disulfide(2-) + NADPH <=> NADP(+) + 2 glutathione | intracellular | 1.6.4.2, 1.8.1.7 | Acife_2671 or MetaCyc_GH39_2717_MONOMER | -
MNXR2832_i: gamma-L-glutamyl-L-cysteine:glycine ligase (ADP-forming) | H(+) + glutathione + ADP + phosphate <=> glycine + ATP + L-gamma-glutamyl-L-cysteinate(1-) | intracellular | 6.3.2.3 | Acife_3076 or MetaCyc_GH39_3127_MONOMER | -
MNXR32879_i: L-glutamate:L-cysteine gamma-ligase (ADP-forming) | H(+) + L-gamma-glutamyl-L-cysteinate(1-) + ADP + phosphate <=> ATP + L-cysteine zwitterion + L-glutamate | intracellular | 6.3.2.2 | Acife_3077 or MetaCyc_GH39_3128_MONOMER | -
MNXR718_i: L-cysteinylglycine dipeptidase | H2O + L-cysteinylglycine <=> glycine + L-cysteine zwitterion | intracellular | 3.4.11.1, 3.4.11.2, 3.4.11.23, 3.4.13.-, 3.4.13.18, 3.4.13.3 | Acife_1409 or Acife_1217 or MetaCyc_GH39_1229_MONOMER | -
MNXR15854_i: R04951 | H2O + R-S-Cysteinylglycine <=> S-alkyl-L-cysteine + glycine | intracellular | 3.4.11.1, 3.4.11.2, 3.4.11.23, 3.4.13.- | Acife_1409 or Acife_1217 | -
MNXR48635_i: (5-Glutamyl)-peptide:amino-acid 5-glutamyltransferase | H2O + R-S-Glutathione <=> H(+) + R-S-Cysteinylglycine + L-glutamate | intracellular | 2.3.2.2 | Acife_0659 | -
MNXR31648_i: glutathione gamma-glutamylaminopeptidase | H2O + glutathione <=> L-cysteinylglycine + L-glutamate | intracellular | 2.3.2.2, 3.4.11.4, 3.4.19.13 | Acife_0659 | -
MNXR54737_i: glutathione:L-amino-acid 5-glutamyltransferase | H(+) + an L-amino acid + glutathione <=> 5-L-glutamyl amino acid + L-cysteinylglycine | intracellular | 2.3.2.2 | Acife_0659 or MetaCyc_GH39_667_MONOMER | -
MNXR54280_i: (5-L-Glutamyl)-L-amino-acid 5-glutamyltransferase (cyclizing) | H(+) + an L-amino acid + 5-oxo-L-prolinate <=> 5-L-glutamyl amino acid | intracellular | 2.3.2.4 | - | -
MNXR33124_i: 5-oxo-L-proline amidohydrolase (ATP-hydrolysing) | 2 H2O + ATP + 5-oxo-L-prolinate <=> H(+) + ADP + L-glutamate + phosphate | intracellular | 3.5.2.9 | - | -
MNXR51629_i: RX:glutathione R-transferase | hexyl group + R-S-Glutathione <=> glutathione + RX | intracellular | 2.5.1.18 | Acife_0225 or Acife_2740 | -
MNXR4895_i: S-adenosylmethioninamine:spermidine 3-aminopropyltransferase | H(+) + 5'-S-methyl-5'-thioadenosine + spermine(4+) <=> spermidine(3+) + S-adenosylmethioninaminium | intracellular | 2.5.1.16, 2.5.1.22 | Acife_1238 or Acife_2888 or MetaCyc_GH39_2939_MONOMER | -
MNXR4892_i: S-adenosylmethioninamine:putrescine 3-aminopropyltransferase | H(+) + spermidine(3+) + 5'-S-methyl-5'-thioadenosine <=> putrescine + S-adenosylmethioninaminium | intracellular | 2.5.1.16 | Acife_1238 or Acife_2888 or MetaCyc_GH39_2939_MONOMER | -
MNXR60752_i: S-adenosylmethioninamine:cadaverine 3-aminopropyltransferase | H(+) + 5'-S-methyl-5'-thioadenosine + aminopropylcadaverine <=> S-adenosylmethioninaminium + cadaverine | intracellular | 2.5.1.16 | Acife_1238 or Acife_2888 | -